Valine, leucine, and isoleucine metabolism in Campylobacter jejuni subsp jejuni CG8486
Subsystem of AGORA2 Campylobacter jejuni subsp jejuni CG8486, a genome-scale metabolic model of Campylobacter jejuni subsp jejuni CG8486, version 2.01. It holds 22 reactions and 14 genes.

- (R)-2,3-Dihydroxy-3-methylbutanoate -> 3-methyl-2-oxobutanoate + H2O in the cytosol. dihydroxy-acid dehydratase (2,3-dihydroxy-3-methylbutanoate) (EC 4.2.1.9), encoded by 398000.3.1599.peg or 398000.3.1600.peg.
- 3-Carboxy-3-hydroxy-4-methylpentanoate + CoA + H+ <-> 3-methyl-2-oxobutanoate + Acetyl-CoA + H2O in the cytosol. 3-methyl-2-oxobutanoate synthase (EC 2.3.3.13, 4.1.3.12), encoded by 398000.3.1573.peg or 398000.3.1574.peg.
- 2-Oxoglutarate + L-valine <-> 3-methyl-2-oxobutanoate + L-glutamate in the cytosol. Valine Transaminase (EC 2.6.1.42, 2.6.1.6), encoded by 398000.3.1052_18.peg.
- 2-Oxoglutarate + L-isoleucine <-> 3-methyl-2-oxopentanoate + L-glutamate in the cytosol. Isoleucine Transaminase (EC 2.6.1.42), encoded by 398000.3.1052_18.peg.
- 3-methyl-2-oxopentanoate + CoA + NAD+ -> 2-methylbutanoyl-CoA(4-) + CO2 + NADH in the cytosol. 2-oxoisovalerate dehydrogenase (acylating; 3-methyl-2-oxopentanoate) (EC 1.2.1.25), no gene assigned.
- 2-Oxoglutarate + L-leucine <-> 4-methyl-2-oxopentanoate + L-glutamate in the cytosol. Leucine Transaminase (EC 2.6.1.42, 2.6.1.6, 2.6.1.67), encoded by 398000.3.1052_18.peg.
- 4-methyl-2-oxopentanoate + CoA + NAD+ <-> CO2 + Isovaleryl-CoA + NADH in the cytosol. 2-oxoisovalerate dehydrogenase (acylating; 4-methyl-2-oxopentaoate) (EC 1.2.1.25), no gene assigned.
- D-erythro-3-Methylmalate + NAD+ -> 2-Oxobutanoate + CO2 + NADH in the cytosol. (2R,3S)-3-methylmalate:NAD+ oxidoreductase, encoded by 398000.3.1572.peg.
- 2-Oxobutanoate + Hydroxy ethyl Thiamin diphosphate <-> (S)-2-Aceto-2-hydroxybutanoate + Thiamine diphosphate in the cytosol. (S)-2-Aceto-2-hydroxybutanoate pyruvate-lyase (carboxylating) (EC 2.2.1.6), encoded by 398000.3.429_6.peg or 398000.3.430_6.peg or 398000.3.431_7.peg.
- (S)-2-Aceto-2-hydroxybutanoate <-> (R)-3-Hydroxy-3-methyl-2-oxopentanoate in the cytosol. (S)-2-Aceto-2-hydroxybutanoate isomerase (EC 1.1.1.86, 5.4.99.3), encoded by Cj8486_0641.
- (R)-2,3-Dihydroxy-3-methylpentanoate + NADP+ <-> (R)-3-Hydroxy-3-methyl-2-oxopentanoate + H+ + NADPH in the cytosol. (R)-2,3-Dihydroxy-3-methylpentanoate:NADP+ oxidoreductase (EC 1.1.1.86), encoded by Cj8486_0641.
- (S)-2-Aceto-2-hydroxybutanoate + H+ + NADPH <-> (R)-2,3-Dihydroxy-3-methylpentanoate + NADP+ in the cytosol. ketol-acid reductoisomerase (2-Acetolactate) (EC 1.1.1.86), encoded by 398000.3.1308.peg.
- (R)-2,3-Dihydroxy-3-methylpentanoate -> 3-methyl-2-oxopentanoate + H2O in the cytosol. Dihydroxy-acid dehydratase (2,3-dihydroxy-3-methylpentanoate) (EC 4.2.1.9), encoded by 398000.3.1599.peg or 398000.3.1600.peg.
- H+ + Pyruvate + Thiamine diphosphate -> CO2 + Hydroxy ethyl Thiamin diphosphate in the cytosol. pyruvatethiamin diphosphate acetaldehydetransferase (EC 2.2.1.6), encoded by Cj8486_0581 and unknown gene.
- (S)-2-Acetolactate + Thiamine diphosphate <-> Hydroxy ethyl Thiamin diphosphate + Pyruvate in the cytosol. 2-Acetolactate pyruvate-lyase (carboxylating) (EC 2.2.1.6), encoded by 398000.3.429_6.peg or 398000.3.430_6.peg or 398000.3.431_7.peg.
- 3-Carboxy-2-hydroxy-4-methylpentanoate + NAD+ <-> 3-Carboxy-4-methyl-2-oxopentanoate + H+ + NADH in the cytosol. 3-isopropylmalate dehydrogenase (EC 1.1.1.85), encoded by 398000.3.1572.peg.
- 3-Carboxy-4-methyl-2-oxopentanoate + H+ -> 4-methyl-2-oxopentanoate + CO2 in the cytosol. 2-Oxo-4-methyl-3-carboxypentanoate decarboxylation (EC 1.1.1.85), no gene assigned.
- 3-Carboxy-2-hydroxy-4-methylpentanoate <-> 2-Isopropylmaleate + H2O in the cytosol. 3-isopropylmalate dehydratase (EC 4.2.1.33), encoded by 398000.3.1570_16.peg or 398000.3.1571_15.peg.
- 2-Isopropylmaleate + H2O <-> 3-Carboxy-3-hydroxy-4-methylpentanoate in the cytosol. 2-isopropylmalate hydratase (EC 4.2.1.33), encoded by 398000.3.1570_16.peg or 398000.3.1571_15.peg.
- (R)-2,3-Dihydroxy-3-methylbutanoate + NADP+ <-> (S)-2-Acetolactate + H+ + NADPH in the cytosol. ketol-acid reductoisomerase (2,3-dihydroxy-3-methylbutanoate) (EC 1.1.1.86), encoded by 398000.3.1308.peg.
- (S)-2-Acetolactate <-> 2-Oxo-3-hydroxyisovalerate in the cytosol. (S)-2-Acetolactate isomerase (EC 5.4.99.3, 1.1.1.86), encoded by 398000.3.1308.peg.
- (R)-2,3-Dihydroxy-3-methylbutanoate + NADP+ <-> 2-Oxo-3-hydroxyisovalerate + H+ + NADPH in the cytosol. ketol-acid reductoisomerase (2,3-dihydroxy-3-methylbutanoate) (EC 1.1.1.86), encoded by 398000.3.1308.peg.